SRR9275250.asm1 (Gibbons-Lab/2021_microbiome_course_data): Nucleotide Salvage Pathway
Organism: an organism or community that the file does not name
98 reactions and 39 genes.
The model file names no subsystems; reactions are grouped by the subsystem or pathway that their identifiers have in BiGG, VMH, KEGG or MetaCyc, so a group may be only a fragment of its pathway.

1. 3'-nucleotidase (UMP) (periplasm), EC 3.1.3.6
   3 UMP + H2O → Phosphate + Uridine  (periplasm)
   Genes: k141_17_7

2. 3'-nucleotidase (CMP) (periplasm), EC 3.1.3.6
   3 CMP + H2O → Cytidine + Phosphate  (periplasm)
   Genes: k141_17_7

3. 3'-nucleotidase (AMP) (periplasm), EC 3.1.3.6
   3 AMP + H2O → Adenosine + Phosphate  (periplasm)
   Genes: k141_17_7

4. 3'-nucleotidase (GMP) (periplasm), EC 3.1.3.6
   Guanosine 3 phosphate + H2O → Guanosine + Phosphate  (periplasm)
   Genes: k141_17_7

5. Adenylate kinase, EC 2.7.4.3
   AMP + ATP ⇌ 2 ADP  (cytosol)
   Genes: k141_28_179

6. Adentylate kinase (GTP), EC 2.7.4.10, 2.7.4.4
   AMP + GTP ⇌ ADP + GDP  (cytosol)
   Genes: k141_28_179

7. Adenylate cyclase, EC 4.6.1.1
   ATP → CAMP + Diphosphate  (cytosol)
   Genes: k141_23_23

8. 3',5'-cyclic-nucleotide phosphodiesterase, EC 3.1.4.17, 3.1.4.53
   CAMP + H2O → AMP + H+  (cytosol)

9. ADPribose diphosphatase, EC 3.6.1.13
   ADPribose + H2O → AMP + 2 H+ + Alpha-D-Ribose 5-phosphate  (cytosol)
   Genes: k141_30_232 or k141_30_236

10. Adenine phosphoribosyltransferase, EC 2.4.2.7, 2.4.2.8
   Adenine + 5-Phospho-alpha-D-ribose 1-diphosphate → AMP + Diphosphate  (cytosol)
   Genes: k141_28_86 or k141_7_34

11. Ap4A synthetase, EC 2.7.7
   2 ATP + H+ → P1,P4-Bis(5'-adenosyl) tetraphosphate + Diphosphate  (cytosol)
   Genes: k141_28_130

12. Ap4A hydrolase, EC 3.6.1.41
   P1,P4-Bis(5'-adenosyl) tetraphosphate + H2O → 2 ADP + 2 H+  (cytosol)
   Genes: k141_19_68

13. ATP amine hydrolysis (spontaneous), EC 3.5.4.17, 3.5.4.18
   ATP + H2O + H+ → ITP + Ammonium  (cytosol)
   Genes: none (spontaneous)

14. Adentylate kinase (ITP)
   AMP + ITP ⇌ ADP + IDP  (cytosol)
   Genes: k141_28_179

15. Nucleoside triphosphate pyrophosphorylase (itp), EC 3.6.1.-, 3.6.1.8, 3.6.1.9
   H2O + ITP → H+ + IMP + Diphosphate  (cytosol)
   Genes: k141_26_46

16. 5'-nucleotidase (IMP), EC 3.1.3.5, 3.1.3.99
   H2O + IMP → Inosine + Phosphate  (cytosol)
   Genes: k141_28_146

17. Inosine hydrolase, EC 3.2.2.1, 3.2.2.2, 3.2.2.8
   H2O + Inosine → Hypoxanthine + D-Ribose  (cytosol)
   Genes: k141_32_63

18. Hypoxanthine phosphoribosyltransferase (Hypoxanthine), EC 2.4.2.8
   Hypoxanthine + 5-Phospho-alpha-D-ribose 1-diphosphate → IMP + Diphosphate  (cytosol)
   Genes: k141_28_86

19. Purine-nucleoside phosphorylase (Deoxyinosine), EC 2.4.2.1, 2.4.2.4
   Deoxyinosine + Phosphate ⇌ 2-Deoxy-D-ribose 1-phosphate + Hypoxanthine  (cytosol)

20. Thymidine phosphorylase, EC 2.4.2.2, 2.4.2.4
   Phosphate + Thymidine ⇌ 2-Deoxy-D-ribose 1-phosphate + Thymine  (cytosol)

21. Cytidylate kinase (CMP), EC 2.7.4.14, 2.7.4.25
   ATP + CMP ⇌ ADP + CDP  (cytosol)
   Genes: k141_7_26

22. Nucleoside-diphosphate kinase (ATP:CDP), EC 2.7.4.6
   ATP + CDP ⇌ ADP + CTP  (cytosol)
   Genes: k141_28_179

23. Nucleoside-triphosphatase (CTP), EC 3.6.1.15, 3.6.1.5
   CTP + H2O → CDP + H+ + Phosphate  (cytosol)
   Genes: k141_26_45

24. Pyruvate kinase(4), EC 2.7.1.40
   CDP + H+ + Phosphoenolpyruvate → CTP + Pyruvate  (cytosol)
   Genes: k141_30_231

25. Nucleoside triphosphate pyrophosphorylase (ctp), EC 3.6.1.65, 3.6.1.8, 3.6.1.9
   CTP + H2O → CMP + H+ + Diphosphate  (cytosol)
   Genes: k141_14_46 or k141_30_61

26. Ribonucleoside triphosphate reductase  CTP, EC 1.17.4.2
   CTP + Reduced thioredoxin → DCTP + H2O + Oxidized thioredoxin  (cytosol)
   Genes: k141_32_2 or k141_32_67 or (k141_32_67 and k141_32_68)

27. DCTP deaminase, EC 3.5.4.13
   DCTP + H2O + H+ → DUTP + Ammonium  (cytosol)
   Genes: k141_13_110

28. DUTP diphosphatase, EC 3.6.1.-, 3.6.1.23, 3.6.1.9
   DUTP + H2O → DUMP + H+ + Diphosphate  (cytosol)
   Genes: k141_26_46 or k141_5_21

29. 5'-nucleotidase (dUMP), EC 3.1.3.5, 3.1.3.89
   DUMP + H2O → Deoxyuridine + Phosphate  (cytosol)
   Genes: k141_28_146

30. Deoxyuridine kinase (ATP:Deoxyuridine), EC 2.7.1.145, 2.7.1.21
   ATP + Deoxyuridine → ADP + DUMP + H+  (cytosol)

31. Thymidylate synthase, EC 2.1.1.45
   DUMP + 5,10-Methylenetetrahydrofolate → 7,8-Dihydrofolate + DTMP  (cytosol)
   Genes: k141_28_118

32. DTMP kinase, EC 2.7.4.12, 2.7.4.13, 2.7.4.9
   ATP + DTMP ⇌ ADP + DTDP  (cytosol)
   Genes: k141_17_68

33. Nucleoside-diphosphate kinase (ATP:dTDP), EC 2.7.4.6
   ATP + DTDP ⇌ ADP + DTTP  (cytosol)
   Genes: k141_28_179

34. 5'-nucleotidase (dTMP), EC 3.1.3.35, 3.1.3.5, 3.1.3.89
   DTMP + H2O → Phosphate + Thymidine  (cytosol)
   Genes: k141_28_146

35. Thymidine kinase (ATP:thymidine), EC 2.7.1.145, 2.7.1.21
   ATP + Thymidine → ADP + DTMP + H+  (cytosol)
   Genes: k141_17_68

36. Uridylate kinase (dUMP), EC 2.7.4.13, 2.7.4.4, 2.7.4.9
   ATP + DUMP ⇌ ADP + DUDP  (cytosol)
   Genes: k141_17_68 or k141_3_11 or k141_7_26

37. Nucleoside-diphosphate kinase (ATP:dUDP), EC 2.7.4.6
   ATP + DUDP ⇌ ADP + DUTP  (cytosol)
   Genes: k141_28_179

38. Nucleoside-diphosphate kinase (ATP:dCDP), EC 2.7.4.6
   ATP + DCDP ⇌ ADP + DCTP  (cytosol)
   Genes: k141_28_179

39. Nucleoside triphosphate pyrophosphorylase (dctp), EC 3.6.1.12, 3.6.1.65, 3.6.1.9
   DCTP + H2O → DCMP + H+ + Diphosphate  (cytosol)
   Genes: k141_14_46 or k141_30_61

40. Cytidylate kinase (dCMP), EC 2.7.4.13, 2.7.4.14, 2.7.4.25
   ATP + DCMP ⇌ ADP + DCDP  (cytosol)
   Genes: k141_7_26

41. 5'-nucleotidase (dCMP), EC 3.1.3.5, 3.1.3.89
   DCMP + H2O → Deoxycytidine + Phosphate  (cytosol)
   Genes: k141_28_146

42. Ribonucleoside-triphosphate reductase (CTP) (flavodoxin)
   CTP + Flavodoxin (reduced) - obsolete → DCTP + Flavodoxin (oxidized) - obsolete + H2O  (cytosol)
   Genes: k141_32_67 or (k141_32_67 and k141_32_68)

43. Ribonucleoside-diphosphate reductase (CDP), EC 1.17.4.1
   CDP + Reduced thioredoxin → DCDP + H2O + Oxidized thioredoxin  (cytosol)
   Genes: k141_28_263 or k141_32_2 or (k141_28_263 and k141_28_264)

44. Ribonucleoside-diphosphate reductase (CDP) (glutaredoxin)
   CDP + Glutaredoxin (reduced) → DCDP + Glutaredoxin (oxidized) + H2O  (cytosol)
   Genes: k141_28_263 and k141_28_264

45. Deoxyadenylate kinase, EC 2.7.4.11, 2.7.4.13, 2.7.4.3
   ATP + DAMP ⇌ ADP + DADP  (cytosol)
   Genes: k141_28_179

46. Nucleoside-diphosphate kinase (ATP:dADP), EC 2.7.4.6
   ATP + DADP ⇌ ADP + DATP  (cytosol)
   Genes: k141_28_179

47. DATP amine hydrolysis (spontaneous)
   DATP + H2O + H+ → DITP(4-) + Ammonium  (cytosol)
   Genes: none (spontaneous)

48. Nucleoside triphosphate pyrophosphorylase (ditp), EC 3.6.1.-, 3.6.1.66
   DITP(4-) + H2O → DIMP C10H12N4O7P + H+ + Diphosphate  (cytosol)
   Genes: k141_26_46

49. 5'-nucleotidase (dIMP)
   DIMP C10H12N4O7P + H2O → Deoxyinosine + Phosphate  (cytosol)

50. Dihydrouracil dehydrogenase (NAD), EC 1.3.1.1
   5,6-dihydrouracil + Nicotinamide adenine dinucleotide ⇌ H+ + Nicotinamide adenine dinucleotide - reduced + Uracil  (cytosol)
   Genes: k141_14_38

51. Pyrimidine-nucleoside phosphorylase (uracil), EC 2.4.2.2, 2.4.2.3
   Phosphate + Uridine ⇌ Alpha-D-Ribose 1-phosphate + Uracil  (cytosol)

52. Uracil phosphoribosyltransferase, EC 2.4.2.9
   5-Phospho-alpha-D-ribose 1-diphosphate + Uracil → Diphosphate + UMP  (cytosol)
   Genes: k141_14_9

53. 5'-nucleotidase (UMP), EC 3.1.3.5
   H2O + UMP → Phosphate + Uridine  (cytosol)
   Genes: k141_28_146

54. UMP kinase, EC 2.7.4.14, 2.7.4.22, 2.7.4.4
   ATP + UMP ⇌ ADP + UDP  (cytosol)
   Genes: k141_3_11 or k141_7_26 or (k141_3_11 and k141_7_26)

55. GTP diphosphohydrolase, EC 3.6.1.5
   GTP + 2 H2O → GMP + 2 H+ + 2 Phosphate  (cytosol)
   Genes: k141_5_20

56. Guanylate kinase (GMP:ATP), EC 2.7.4.8
   ATP + GMP ⇌ ADP + GDP  (cytosol)
   Genes: k141_5_58

57. 5'-nucleotidase (GMP), EC 3.1.3.5
   GMP + H2O → Guanosine + Phosphate  (cytosol)
   Genes: k141_28_146

58. GTP amine hydrolysis (spontaneous)
   GTP + H2O + H+ → Ammonium + XTP  (cytosol)
   Genes: none (spontaneous)

59. Nucleoside triphosphate pyrophosphorylase (xtp), EC 3.6.1.-, 3.6.1.66
   H2O + XTP → H+ + Diphosphate + Xanthosine 5'-phosphate  (cytosol)
   Genes: k141_26_46

60. 5'-nucleotidase (XMP), EC 3.1.3.5
   H2O + Xanthosine 5'-phosphate → Phosphate + Xanthosine  (cytosol)
   Genes: k141_28_146

61. Xanthosine hydrolase, EC 3.2.2.1
   H2O + Xanthosine → D-Ribose + Xanthine  (cytosol)
   Genes: k141_32_63

62. Xanthine phosphoribosyltransferase, EC 2.4.2.22, 2.4.2.8
   5-Phospho-alpha-D-ribose 1-diphosphate + Xanthine → Diphosphate + Xanthosine 5'-phosphate  (cytosol)
   Genes: k141_28_86 or k141_9_8

63. Guanine deaminase, EC 3.5.4.3
   Guanine + H2O + H+ → Ammonium + Xanthine  (cytosol)
   Genes: k141_13_113

64. Guanine phosphoribosyltransferase, EC 2.4.2.22, 2.4.2.7, 2.4.2.8
   Guanine + 5-Phospho-alpha-D-ribose 1-diphosphate → GMP + Diphosphate  (cytosol)
   Genes: k141_28_86 or k141_7_34

65. Nucleoside-diphosphate kinase (ATP:GDP), EC 2.7.4.6
   ATP + GDP ⇌ ADP + GTP  (cytosol)
   Genes: k141_28_179

66. Nucleoside-diphosphate kinase (ATP:UDP), EC 2.7.4.6
   ATP + UDP ⇌ ADP + UTP  (cytosol)
   Genes: k141_28_179

67. Nucleoside triphosphate pyrophosphorylase (utp), EC 3.6.1.8, 3.6.1.9
   H2O + UTP → H+ + Diphosphate + UMP  (cytosol)
   Genes: k141_26_46

68. Ribonucleoside triphosphate reductase  UTP, EC 1.17.4.2
   Reduced thioredoxin + UTP → DUTP + H2O + Oxidized thioredoxin  (cytosol)
   Genes: k141_32_2 or k141_32_67 or (k141_32_67 and k141_32_68)

69. Ribonucleoside-triphosphate reductase (UTP) (flavodoxin)
   Flavodoxin (reduced) - obsolete + UTP → DUTP + Flavodoxin (oxidized) - obsolete + H2O  (cytosol)
   Genes: k141_32_67 or (k141_32_67 and k141_32_68)

70. Nicotinate-nucleotide adenylyltransferase, EC 2.7.7.1, 2.7.7.18
   ATP + H+ + Nicotinate D-ribonucleotide ⇌ Deamino-NAD+ + Diphosphate  (cytosol)
   Genes: k141_3_68

71. 5'-nucleotidase (UMP), EC 3.1.3.5
   H2O + UMP → Phosphate + Uridine  (periplasm)
   Genes: k141_17_7

72. 5'-nucleotidase (CMP), EC 3.1.3.5, 3.1.3.91
   CMP + H2O → Cytidine + Phosphate  (cytosol)
   Genes: k141_28_146

73. 5'-nucleotidase (CMP), EC 3.1.3.5, 3.1.3.91
   CMP + H2O → Cytidine + Phosphate  (periplasm)
   Genes: k141_17_7

74. 5'-nucleotidase (dAMP), EC 3.1.3.5, 3.1.3.89
   DAMP + H2O → Deoxyadenosine + Phosphate  (cytosol)
   Genes: k141_28_146

75. 5'-nucleotidase (AMP), EC 3.1.3.5
   AMP + H2O → Adenosine + Phosphate  (cytosol)
   Genes: k141_28_146

76. Adenosine kinase, EC 2.7.1.20, 2.7.1.74
   Adenosine + ATP → ADP + AMP + H+  (cytosol)
   Genes: k141_28_179

77. 5'-nucleotidase (AMP), EC 3.1.3.5
   AMP + H2O → Adenosine + Phosphate  (periplasm)
   Genes: k141_17_7

78. 5'-nucleotidase (GMP), EC 3.1.3.5
   GMP + H2O → Guanosine + Phosphate  (periplasm)
   Genes: k141_17_7

79. Nucleoside-triphosphatase (GTP), EC 3.6.1.15, 3.6.1.5, 3.6.5.1, 3.6.5.2, 3.6.5.3, 3.6.5.4, 3.6.5.5, 3.6.5.6
   GTP + H2O → GDP + H+ + Phosphate  (cytosol)
   Genes: k141_28_164 or k141_30_27 or k141_5_68 or (k141_5_67 and k141_5_68)

80. Nucleoside triphosphate pyrophosphorylase (gtp), EC 3.6.1.-, 3.6.1.8, 3.6.1.9
   GTP + H2O → GMP + H+ + Diphosphate  (cytosol)
   Genes: k141_14_46 or k141_26_46 or k141_28_263

81. Nucleoside triphosphate tripolyhydrolase
   GTP + H2O → Guanosine + Inorganic triphosphate  (cytosol)
   Genes: k141_5_110

82. Pyruvate kinase(2), EC 2.7.1.40
   H+ + Phosphoenolpyruvate + UDP → Pyruvate + UTP  (cytosol)
   Genes: k141_30_231

83. Pyruvate kinase(3), EC 2.7.1.40
   GDP + H+ + Phosphoenolpyruvate → GTP + Pyruvate  (cytosol)
   Genes: k141_30_231

84. Ribonucleoside-diphosphate reductase (ADP), EC 1.17.4.1
   ADP + Reduced thioredoxin → DADP + H2O + Oxidized thioredoxin  (cytosol)
   Genes: k141_28_263 or k141_32_2 or (k141_28_263 and k141_28_264)

85. Ribonucleoside-diphosphate reductase (ADP) (glutaredoxin)
   ADP + Glutaredoxin (reduced) → DADP + Glutaredoxin (oxidized) + H2O  (cytosol)
   Genes: k141_28_263 and k141_28_264

86. Ribonucleoside-diphosphate reductase (GDP), EC 1.17.4.1
   GDP + Reduced thioredoxin → DGDP + H2O + Oxidized thioredoxin  (cytosol)
   Genes: k141_28_263 or k141_32_2 or (k141_28_263 and k141_28_264)

87. Deoxyguanylate kinase (dGMP:ATP), EC 2.7.4.12, 2.7.4.13, 2.7.4.8
   ATP + DGMP ⇌ ADP + DGDP  (cytosol)
   Genes: k141_5_58

88. Nucleoside-diphosphate kinase (ATP:dGDP), EC 2.7.4.6
   ATP + DGDP ⇌ ADP + DGTP  (cytosol)
   Genes: k141_28_179

89. Nucleoside triphosphate pyrophosphorylase (dgtp), EC 3.6.1.-, 3.6.1.19, 3.6.1.9
   DGTP + H2O → DGMP + H+ + Diphosphate  (cytosol)
   Genes: k141_14_46 or k141_26_46

90. 5'-nucleotidase (dGMP), EC 3.1.3.5, 3.1.3.89
   DGMP + H2O → Deoxyguanosine + Phosphate  (cytosol)
   Genes: k141_28_146

91. Nucleoside triphosphate tripolyhydrolase, EC 3.1.5.1
   DGTP + H2O → Deoxyguanosine + Inorganic triphosphate  (cytosol)
   Genes: k141_5_110

92. Ribonucleoside-diphosphate reductase (GDP) (glutaredoxin)
   GDP + Glutaredoxin (reduced) → DGDP + Glutaredoxin (oxidized) + H2O  (cytosol)
   Genes: k141_28_263 and k141_28_264

93. Ribonucleoside-diphosphate reductase (UDP), EC 1.17.4.1
   Reduced thioredoxin + UDP → DUDP + H2O + Oxidized thioredoxin  (cytosol)
   Genes: k141_28_263 or k141_32_2 or (k141_28_263 and k141_28_264)

94. Ribonucleoside-diphosphate reductase (UDP) (glutaredoxin)
   Glutaredoxin (reduced) + UDP → DUDP + Glutaredoxin (oxidized) + H2O  (cytosol)
   Genes: k141_28_263 and k141_28_264

95. Ribonucleoside triphosphate reductase  ATP, EC 1.17.4.2
   ATP + Reduced thioredoxin → DATP + H2O + Oxidized thioredoxin  (cytosol)
   Genes: k141_32_2 or k141_32_67 or (k141_32_67 and k141_32_68)

96. Ribonucleoside-triphosphate reductase (ATP) (flavodoxin)
   ATP + Flavodoxin (reduced) - obsolete → DATP + Flavodoxin (oxidized) - obsolete + H2O  (cytosol)
   Genes: k141_32_67 or (k141_32_67 and k141_32_68)

97. Ribonucleoside triphosphate reductase  GTP, EC 1.17.4.2
   GTP + Reduced thioredoxin → DGTP + H2O + Oxidized thioredoxin  (cytosol)
   Genes: k141_32_2 or k141_32_67 or (k141_32_67 and k141_32_68)

98. Ribonucleoside-triphosphate reductase (GTP) (flavodoxin)
   Flavodoxin (reduced) - obsolete + GTP → DGTP + Flavodoxin (oxidized) - obsolete + H2O  (cytosol)
   Genes: k141_32_67 or (k141_32_67 and k141_32_68)